One subsystem of AGORA2 Escherichia coli O121 H19 str MT 2, a genome-scale metabolic model of Escherichia coli O121 H19 str MT 2, version 2.01: 27 reactions and 30 genes.

- 3-hydroxycinnamic acid + proton + Nicotinamide adenine dinucleotide - reduced + O2 => 2,3-dihydroxicinnamic acid + Water + Nicotinamide adenine dinucleotide in the cytosol. 3-hydroxycinnamate hydroxylase (EC 1.14.13.-), encoded by KES_RS0100785.
- 3-(3-hydroxy-phenyl)propionate + proton + Nicotinamide adenine dinucleotide - reduced + O2 => 3-(2,3-Dihydroxyphenyl)propanoate + Water + Nicotinamide adenine dinucleotide in the cytosol. 3-(3-hydroxy-phenyl)propionate hydroxylase (EC 1.14.13.-), encoded by KES_RS0100785.
- trans-Cinnamate + proton + Nicotinamide adenine dinucleotide - reduced + O2 => cis-3-(3-carboxyethenyl)-3,5-cyclohexadiene-1,2-diol + Nicotinamide adenine dinucleotide in the cytosol. Cinnamate dioxygenase (EC 1.14.12.19, 1.14.12.-), encoded by KES_RS0109295 or KES_RS0109300.
- cis-3-(3-carboxyethenyl)-3,5-cyclohexadiene-1,2-diol + Nicotinamide adenine dinucleotide => 2,3-dihydroxicinnamic acid + proton + Nicotinamide adenine dinucleotide - reduced in the cytosol. 2,3-dihydroxycinnamate dehydrogenase (EC 1.3.1.87), encoded by KES_RS0109310.
- D-Erythrose 4-phosphate + Water + Phosphoenolpyruvate => 2-Dehydro-3-deoxy-D-arabino-heptonate 7-phosphate + hydrogenphosphate in the cytosol. 3-deoxy-D-arabino-heptulosonate 7-phosphate synthetase (EC 4.1.2.15), encoded by unknown genes and (KES_RS0124015 or KES_RS0116400 or KES_RS0103065).
- 2-Dehydro-3-deoxy-D-arabino-heptonate 7-phosphate => 3-Dehydroquinate + hydrogenphosphate in the cytosol. 3-dehydroquinate synthase (EC 4.2.3.4), encoded by KES_RS0101780.
- 3-Dehydroquinate => 3-Dehydroshikimate + Water in the cytosol. 3-dehydroquinate dehydratase, irreversible (EC 4.2.1.10), encoded by KES_RS0103010.
- 3-Dehydroshikimate + proton + Nicotinamide adenine dinucleotide phosphate - reduced <=> Nicotinamide adenine dinucleotide phosphate + Shikimate in the cytosol. shikimate dehydrogenase (EC 1.1.1.25), encoded by KES_RS0113895 or KES_RS0103005.
- ATP + Shikimate => ADP + proton + Shikimate 5-phosphate in the cytosol. shikimate kinase (EC 2.7.1.71), encoded by 1078031.3.359_1.peg.
- Phosphoenolpyruvate + Shikimate 5-phosphate <=> 5-O-(1-Carboxyvinyl)-3-phosphoshikimate + hydrogenphosphate in the cytosol. 3-phosphoshikimate 1-carboxyvinyltransferase (EC 2.5.1.19), encoded by 1078031.3.2013_6.peg.
- 5-O-(1-Carboxyvinyl)-3-phosphoshikimate => chorismate + hydrogenphosphate in the cytosol. chorismate synthase (EC 4.2.3.5), encoded by 1078031.3.883_9.peg.
- chorismate => Prephenate in the cytosol. chorismate mutase (EC 5.4.99.5), encoded by 1078031.3.268_10.peg or 1078031.3.4603_10_23.peg or 1078031.3.4604_10_13.peg.
- L-Arogenate + Oxaloacetate <=> L-aspartate + Prephenate in the cytosol. L-arogenate:2-oxoglutarate aminotransferase (EC 2.6.1.57), encoded by 1078031.3.1993_21.peg or 1078031.3.2041_16.peg or 1078031.3.3574_20.peg or 1078031.3.4035_21.peg or 1078031.3.4167_21.peg.
- proton + Prephenate => Carbon dioxide + Water + keto-phenylpyruvate in the cytosol. prephenate dehydratase (EC 4.2.1.51), encoded by 1078031.3.4604_10_13.peg.
- 2-Oxoglutarate + L-phenylalanine <=> L-glutamate + keto-phenylpyruvate in the cytosol. Phenylalanine Transaminase (EC 2.6.1.1, 2.6.1.42, 2.6.1.5, 2.6.1.57, 2.6.1.58, 2.6.1.9), encoded by 1078031.3.1993_21.peg or 1078031.3.2041_16.peg or 1078031.3.3574_20.peg or 1078031.3.4035_21.peg or 1078031.3.4167_21.peg.
- O2 + keto-phenylpyruvate => 2-Hydroxyphenylacetate + Carbon dioxide in the cytosol. Phenylpyruvate:Oxygen Oxidoreductase (Hydroxylating, Decarboxylating) (EC 1.13.11.27), encoded by KES_RS0122385.
- Water + 2-Hydroxy-6-oxonona-2,4-diene-1,9-dioate => proton + 2-Oxopent-4-enoate + Succinate in the cytosol. 2-hydroxy-6-ketonona-2,4-dienedioic acid hydrolase (EC 3.7.1.-), encoded by KES_RS0100795.
- Water + 2-Oxopent-4-enoate => 4-Hydroxy-2-oxopentanoate in the cytosol. 2-oxopent-4-enoate hydratase (EC 4.2.1.80), encoded by KES_RS0100800.
- 4-Hydroxy-2-oxopentanoate => Acetaldehyde + Pyruvate in the cytosol. 4-hydroxy-2-oxopentanoate aldolase (EC 4.1.3.39), encoded by KES_RS0100810.
- Water + 2-hydroxy-6-ketononatrienedioate => Fumarate + proton + 2-Oxopent-4-enoate in the cytosol. 2-hydroxy-6-ketononotrienedioate hydrolase (EC 3.7.1.14), encoded by KES_RS0100795.
- proton + Melilotate + Nicotinamide adenine dinucleotide - reduced + O2 => 3-(2,3-Dihydroxyphenyl)propanoate + Water + Nicotinamide adenine dinucleotide in the cytosol. Melilotate 3-monooxygenase (EC 1.14.13.4), encoded by KES_RS0100785.
- proton + Nicotinamide adenine dinucleotide - reduced + O2 + Phenylpropanoate => cis-3-(3-carboxyethyl)-3,5-cyclohexadiene-1,2-diol + Nicotinamide adenine dinucleotide in the cytosol. Phenylpropanoate Dioxygenase (EC 1.14.12.19), encoded by KES_RS0109295 or KES_RS0109300 or (KES_RS0109305 and KES_RS0109315).
- cis-3-(3-carboxyethyl)-3,5-cyclohexadiene-1,2-diol + Nicotinamide adenine dinucleotide => 3-(2,3-Dihydroxyphenyl)propanoate + proton + Nicotinamide adenine dinucleotide - reduced in the cytosol. 2,3-dihydroxyphenylpropionate dehydrogenase (EC 1.3.1.87), encoded by KES_RS0109310.
- Water + Nicotinamide adenine dinucleotide + phenylacetaldehyde => 2 proton + Nicotinamide adenine dinucleotide - reduced + phenylacetate in the cytosol. Phenylacetaldehyde:NAD+ Oxidoreductase Phenylalanine Metabolism Styrene Degradation (EC 1.2.1.5), encoded by KES_RS0108190.
- ATP + Coenzyme A + phenylacetate => AMP + phenylacetyl-CoA(4-) + Diphosphate in the cytosol. Phenylacetate Coenzyme A Ligase (EC 6.2.1.30), encoded by KES_RS0108125.
- Water + O2 + phenylacetyl-CoA(4-) => cis-dihydrodiol derivative of phenylacetyl-CoA in the cytosol. predicted multicomponent oxygenase/reductase subunit for phenylacetic acid degradation (EC 1.14.13.149), no gene assigned.
- Coenzyme A + cis-dihydrodiol derivative of phenylacetyl-CoA + Water => Acetyl-CoA + 3-hydroxyadipyl-CoA in the cytosol. Beta-ketoadipyl-CoA thiolase (EC 2.3.1.16), no gene assigned.

Subsystem: Phenylalanine metabolism